Path2Models BMID000000140273: Retinol metabolism
Organism: Bacillus amyloliquefaciens TA208
2 reactions and 3 genes.
The model assigns no subsystems; reactions are grouped by the KEGG pathway of their KEGG reaction, so a group may be only a fragment of its pathway. Arrows are two-way because the pipeline did not curate directions.

- H(+) + NADH(2-) + retinal <=> all-trans-retinol + NAD(+) in the intracellular. retinol:NAD+ oxidoreductase (EC 1.1.1.1, 1.1.1.105), encoded by BAMTA208_01520 or BAMTA208_02545 or BAMTA208_08285. KEGG R02124.
- H(+) + retinal + NADPH <=> all-trans-retinol + NADP(+) in the intracellular. retinol: NADP+ oxidoreductase (EC 1.1.1.-, 1.1.1.105, 1.1.1.300), encoded by BAMTA208_01520 or BAMTA208_02545 or BAMTA208_08285. KEGG R08379.

Genes: BAMTA208_01520, BAMTA208_02545, BAMTA208_08285